AGORA2 Cutibacterium acnes HL087PA3: Pentose and glucuronate interconversions
Organism: Cutibacterium acnes HL087PA3
18 reactions and 26 genes.

- D-Arabinonate <-> 2-Dehydro-3-deoxy-D-xylonate + H2O in the cytosol. D-Arabinonate hydro-lyase, encoded by WP_002525536.1.
- L-arabinose <-> L-Ribulose in the cytosol. L-arabinose isomerase (EC 5.3.1.4), encoded by HMPREF9581_RS09460 or HMPREF9581_RS07405 or HMPREF9581_RS10840.
- phosphate + GDP-L-galactose <-> D-galactopyranose 1-phosphate + GDP + H+ in the cytosol. GDP-L-galactose phosphorylase, encoded by WP_014172598.1.
- L-Galactono-1,4-lactone + O2 <-> L-ascorbate + Hydrogen peroxide + H+ in the cytosol. L-Galactono-1,4-lactone:oxygen 3-oxidoreductase, encoded by WP_002547745.1 or WP_002523018.1.
- gamma-D-Galactonolactone + H2O <-> D-Galactonate + H+ in the cytosol. D-Galactono-1,4-lactone hydroxyacylhydrolase, encoded by WP_002524074.1.
- ATP + D-Galacturonate <-> ADP + D-Galacturonate 1-phosphate in the cytosol. ATP:D-galacturonate 1-phosphotransferase, encoded by WP_002515978.1.
- D-glucuronate <-> D-Fructuronate in the cytosol. glucuronate isomerase (D-glucuronate) (EC 5.3.1.12), encoded by WP_002524554.1 or HMPREF9581_RS09610.
- D-Mannonate + NAD+ <-> D-Fructuronate + H+ + NADH in the cytosol. Mannonate oxidoreductase (EC 1.1.1.57), encoded by HMPREF9581_RS09615.
- D-Galacturonate <-> D-Tagaturonate in the cytosol. glucuronate isomerase (D-galacturonate) (EC 5.3.1.12), encoded by WP_002524554.1 or HMPREF9581_RS09610.
- D-Mannonate -> 2-Dehydro-3-deoxy-D-gluconate + H2O in the cytosol. D-mannonate hydrolyase (EC 4.2.1.8), encoded by HMPREF9581_RS09620 or WP_002515832.1.
- 2-Dehydro-3-deoxy-D-gluconate + ATP -> 2-Dehydro-3-deoxy-D-gluconate 6-phosphate + ADP + H+ in the cytosol. 2-dehydro-3-deoxygluconokinase (EC 2.7.1.178, 2.7.1.45), encoded by HMPREF9581_RS07750.
- L-Ribulose 5-phosphate <-> L-Xylulose 5-phosphate in the cytosol. L-ribulose-5-phosphate 3-epimerase (EC 5.1.3.22, 5.-.-.-), encoded by 765083.3.1792_38.peg.
- L-Ribulose 5-phosphate <-> D-xylulose 5-phosphate(2-) in the cytosol. L-ribulose-phosphate 4-epimerase (EC 5.1.3.4), encoded by WP_002517932.1 or WP_002515754.1 or HMPREF9581_RS09630 or HMPREF9581_RS01505.
- Undecaprenyl phosphate + UDP-D-galactose(2-) <-> alpha-D-Galactosyl-diphosphoundecaprenol + UMP in the cytosol. UDP galactose:undecaprenyl-phosphate galactose phosphotransferase, encoded by HMPREF9581_RS07855.
- UDPglucose <-> H2O + UDP-4-dehydro-6-deoxy-D-glucose in the cytosol. UDP-glucose 4,6-hydro-lyase (UDP-4-dehydro-6-deoxy-D-glucose-forming), encoded by WP_002515832.1 or HMPREF9581_RS09620.
- H2O + 2 NAD+ + UDPglucose <-> 3 H+ + 2 NADH + UDP-D-glucuronate in the cytosol. UDPglucoseNAD+ oxidoreductase (EC 1.1.1.22), encoded by HMPREF9581_RS00200 or WP_002515177.1.
- UDP-D-glucuronate <-> UDPgalacturonate in the cytosol. UDPglucuronate 4-epimerase, encoded by WP_002513611.1.
- aldehydo-D-xylose <-> D-xylulose in the cytosol. xylose isomerase (EC 5.3.1.5), encoded by WP_002524466.1 or HMPREF9581_RS10590.